De Novo Triacylglycerol Biosynthesis TG(i-20:0/17:0/i-24:0) (SMP0103813, PW104853)

Organism: Mus musculus
Category: Metabolic

Steps
1. NADH + Dihydroxyacetone phosphate + Hydrogen Ion => NAD + Glycerol 3-phosphate; enzyme: Glycerol-3-phosphate dehydrogenase [NAD(+)], cytoplasmic (Gpd1)
2. Isoeicosanoyl-CoA + Glycerol 3-phosphate => Coenzyme A + LPA(i-20:0/0:0); enzyme: Glycerol-3-phosphate acyltransferase 1, mitochondrial (Gpam)
3. Transport: LPA(i-20:0/0:0) [Mitochondrial Outer Membrane] => LPA(i-20:0/0:0) [Endoplasmic Reticulum Membrane]
4. Heptadecanoyl-CoA + LPA(i-20:0/0:0) => Coenzyme A + PA(i-20:0/17:0); enzyme: 1-acyl-sn-glycerol-3-phosphate acyltransferase beta (Agpat2)
5. Water + PA(i-20:0/17:0) => DG(i-20:0/17:0/0:0) + Phosphate; enzyme: Phosphatidate phosphatase LPIN1 (Lpin1)
6. Isotetracosanoyl-CoA + DG(i-20:0/17:0/0:0) => Coenzyme A + TG(i-20:0/17:0/i-24:0); enzyme: Diacylglycerol O-acyltransferase 1 (Dgat1)

Linked pathways
Glycolysis via Dihydroxyacetone phosphate

Proteins
Diacylglycerol O-acyltransferase 1 (Dgat1, Q9Z2A7); Glycerol-3-phosphate acyltransferase 1, mitochondrial (Gpam, Q61586); Phosphatidate phosphatase LPIN1 (Lpin1, Q91ZP3); 1-acyl-sn-glycerol-3-phosphate acyltransferase beta (Agpat2, Q8K3K7); Glycerol-3-phosphate dehydrogenase [NAD(+)], cytoplasmic (Gpd1, P13707)

Metabolites
Coenzyme A; DG(i-20:0/17:0/0:0); Dihydroxyacetone phosphate; Glycerol 3-phosphate; Heptadecanoyl-CoA; Hydrogen Ion; Isoeicosanoyl-CoA; Isotetracosanoyl-CoA; LPA(i-20:0/0:0); NAD; NADH; PA(i-20:0/17:0); Phosphate; TG(i-20:0/17:0/i-24:0); Water

Summary
A triglyceride (TG, triacylglycerol, TAG, or triacylglyceride) is an ester derived from glycerol and three fatty acids. Triglycerides are the main constituents of body fat in humans and other animals, as well as vegetable fat. They are also present in the blood to enable the bidirectional transference of adipose fat and blood glucose from the liver, and are a major component of human skin oils (Wikipedia). De novo biosynthesis of triglycerides is also known as the phosphatidic acid pathway, and it is mainly associated with the liver and adipose tissue. All membrane-localized enzymes are coloured dark green in the image. First, dihydroxyacetone phosphate (or glycerone phosphate) from glycolysis is used by the cytosolic enzyme glycerol-3-phosphate dehydrogenase [NAD(+)] to synthesize sn-glycerol 3-phosphate. Second, the mitochondrial outer membrane enzyme glycerol-3-phosphate acyltransferase esterifies an acyl-group to the sn-1 position of sn-glycerol 3-phosphate to form 1-acyl-sn-glycerol 3-phosphate (lysophosphatidic acid or LPA). The next three steps are localized to the endoplasmic reticulum membrane. The enzyme 1-acyl-sn-glycerol-3-phosphate acyltransferase converts LPA into phosphatidic acid (1,2-diacyl-sn-glycerol 3-phosphate) by esterifying an acyl-group to the sn-2 position of the glycerol backbone. Next, magnesium-dependent phosphatidate phosphatase catalyzes the conversion of phosphatidic acid into diacylglycerol. Last, the enzyme diacylglycerol O-acyltransferase synthesizes triacylglycerol from diacylglycerol and a fatty acyl-CoA.